One subsystem of bin_10_operams (gzampieri/coco_paper), a genome-scale metabolic model of an organism or community that the file does not name: 4 reactions and 8 genes.
The model file names no subsystems; reactions are grouped by the subsystem or pathway that their identifiers have in BiGG, VMH, KEGG or MetaCyc, so a group may be only a fragment of its pathway.

reaction | equation | compartment | EC | gene rule | PMID
Glutamine synthetase | ATP + L-Glutamate + Ammonium -> ADP + L-Glutamine + H+ + Phosphate | cytosol | 6.3.1.2 | bin_10_operams__13_58 or bin_10_operams__1_71 | -
Glutamate synthase  NADH2 | 2-Oxoglutarate + L-Glutamine + H+ + NADH -> 2 L-Glutamate + NAD+ | cytosol | 1.4.1.14 | bin_10_operams__13_61 or bin_10_operams__1_236 or bin_10_operams__1_280 | -
Glutamate dehydrogenase (NADP) | L-Glutamate + H2O + NADP+ <-> 2-Oxoglutarate + H+ + NADPH + Ammonium | cytosol | 1.4.1.4 | bin_10_operams__21_12 | -
Glutamate synthase (NADPH) | 2-Oxoglutarate + L-Glutamine + H+ + NADPH -> 2 L-Glutamate + NADP+ | cytosol | 1.4.1.13 | bin_10_operams__3_57 or (bin_10_operams__13_61 and bin_10_operams__13_62) | -

Subsystem: Glutamate metabolism